352_or_mb1_mdr_rdr_dp_mb2_lib_bz_fix (JorgeAEP/JorgeEspejel_MasterThesis): Amino Acid Metabolism
Organism: an organism or community that the file does not name
13 reactions and 5 genes.
The model file names no subsystems; reactions are grouped by the subsystem or pathway that their identifiers have in BiGG, VMH, KEGG or MetaCyc, so a group may be only a fragment of its pathway.

reaction | equation | compartment | EC | gene rule | PMID
AMPEP1: Aminopeptidase | Gly asn L + H2O ⇌ L-Asparagine + Glycine | cytosol | - | HDIOOA_03213 | -
AMPEP10: Aminopeptidase | Gly asp L + H2O ⇌ L-Aspartate + Glycine | cytosol | - | HDIOOA_03213 | -
AMPEP13: Aminopeptidase | Ala L asp L + H2O ⇌ L-Alanine + L-Aspartate | cytosol | - | HDIOOA_03213 | -
AMPEP14: Aminopeptidase | H+ + H2O + Met L ala L C8H16N2O3S ⇌ L-Alanine + L-Methionine | cytosol | - | HDIOOA_03213 | -
AMPEP5: Aminopeptidase | Ala L glu L + H2O ⇌ L-Alanine + L-Glutamate | cytosol | - | HDIOOA_03213 | -
AMPEP8: Aminopeptidase | Gly glu L + H2O ⇌ L-Glutamate + Glycine | cytosol | - | HDIOOA_03213 | -
ORNTAC: Ornithine transacetylase | N2-Acetyl-L-ornithine + L-Glutamate ⇌ N-Acetyl-L-glutamate + Ornithine | cytosol | 2.3.1.35 | HDIOOA_01960 | -
ORNCD_2: Ornithine cyclodeaminase | Ornithine → Ammonium + L-Proline | cytosol | - | HDIOOA_02719 | -
AMPEP11: Aminopeptidase | H2O + Gly pro L C7H12N2O3 → Glycine + H+ + L-Proline | cytosol | - | HDIOOA_03213 | -
AMPEP15: Aminopeptidase | H2O + Proline-histidine-glutamine tripeptide → L-Glutamate + L-Histidine + L-Proline | cytosol | - | HDIOOA_03213 | -
AMPEP18: Aminopeptidase | H2O + Serine-glutamine-glycine tripeptide → L-Glutamate + Glycine + L-Serine | cytosol | - | HDIOOA_03213 | -
PTHRP: Phospho-threonine phosphatase | H2O + L-Threonine O-3-phosphate ⇌ Phosphate + L-Threonine | cytosol | - | HDIOOA_03254 | -
PUTA3 | L-Glutamate 5-semialdehyde + H2O + NAD+ → L-Glutamate + 2 H+ + NADH | cytosol | 1.2.1.88, 1.5.1.12 | HDIOOA_02698 | -